KBase model GCF_000317575.1: Alanine, aspartate and glutamate metabolism
Organism: Stanieria cyanosphaera PCC 7437
14 reactions and 22 genes.
The model file names no subsystems; reactions are grouped by the subsystem or pathway that their identifiers have in BiGG, VMH, KEGG or MetaCyc, so a group may be only a fragment of its pathway.

1. L-Aspartic acid:oxygen oxidoreductase (deaminating) (rxn00262_c0), EC 1.4.3.16, 1.4.3.2
   H2O + O2 + L-Aspartate => NH3 + H2O2 + Oxaloacetate  (cytosol)
   Genes: STA7437_RS09270

2. L-Aspartate:2-oxoglutarate aminotransferase (rxn00260_c0), EC 2.6.1.1
   2-Oxoglutarate + L-Aspartate <=> L-Glutamate + Oxaloacetate  (cytosol)
   Genes: STA7437_RS14295 and STA7437_RS08910 and STA7437_RS23120 and STA7437_RS08420

3. L-glutamine:D-fructose-6-phosphate isomerase (deaminating) (rxn00555_c0), EC 2.6.1.16
   L-Glutamine + D-fructose-6-phosphate <=> L-Glutamate + D-Glucosamine phosphate  (cytosol)
   Genes: STA7437_RS12935

4. (S)-1-pyrroline-5-carboxylate:NAD+ oxidoreductase (rxn00503_c0), EC 1.5.1.12
   2 H2O + NAD + 1-Pyrroline-5-carboxylate <=> NADH + L-Glutamate + H+  (cytosol)
   Genes: STA7437_RS12480

5. L-Glutamate:ammonia ligase (ADP-forming) (rxn00187_c0), EC 6.3.1.2
   ATP + NH3 + L-Glutamate => ADP + Phosphate + L-Glutamine + H+  (cytosol)
   Genes: STA7437_RS09440 and STA7437_RS15620

6. L-aspartate:L-glutamine amido-ligase (AMP-forming) (rxn00416_c0), EC 6.3.5.4
   H2O + ATP + L-Aspartate + L-Glutamine => PPi + AMP + L-Glutamate + 2 H+ + L-Asparagine  (cytosol)
   Genes: STA7437_RS03720 and STA7437_RS04805

7. L-Glutamate:NADP+ oxidoreductase (deaminating) (rxn00184_c0), EC 1.4.1.3, 1.4.1.4
   H2O + NADP + L-Glutamate <=> NADPH + NH3 + 2-Oxoglutarate + H+  (cytosol)
   Genes: STA7437_RS18350

8. L-Glutamate:NADP+ oxidoreductase (transaminating) (rxn00085_c0), EC 1.4.1.13
   NADP + 2 L-Glutamate <=> NADPH + 2-Oxoglutarate + L-Glutamine + H+  (cytosol)
   Genes: STA7437_RS11020 and STA7437_RS11025

9. L-Glutamine amidohydrolase (rxn00189_c0), EC 3.5.1.2, 3.5.1.38, 6.3.5.4
   H2O + L-Glutamine => NH3 + L-Glutamate  (cytosol)
   Genes: STA7437_RS10575 or STA7437_RS19905

10. L-Alanine:glyoxylate aminotransferase (rxn00272_c0), EC 2.6.1.44
   L-Alanine + Glyoxalate <=> Pyruvate + Glycine  (cytosol)
   Genes: STA7437_RS14865

11. L-Alanine:NAD+ oxidoreductase (deaminating) (rxn00278_c0), EC 1.4.1.1
   H2O + NAD + L-Alanine <=> NADH + NH3 + Pyruvate + H+  (cytosol)
   Genes: STA7437_RS09350

12. Succinate-semialdehyde:NAD+ oxidoreductase (rxn00508_c0), EC 1.2.1.16, 1.2.1.24
   H2O + NAD + 4-Oxobutanoate => NADH + Succinate + 2 H+  (cytosol)
   Genes: STA7437_RS02390

13. L-Citrulline:L-aspartate ligase (AMP-forming) (rxn01434_c0), EC 6.3.4.5
   ATP + L-Aspartate + Citrulline <=> PPi + AMP + 2 H+ + L-Argininosuccinate  (cytosol)
   Genes: STA7437_RS21275

14. 2-(Nomega-L-arginino)succinate arginine-lyase (fumarate-forming) (rxn00802_c0), EC 4.3.2.1
   L-Argininosuccinate <=> L-Arginine + Fumarate  (cytosol)
   Genes: STA7437_RS08845 and STA7437_RS11385

Genes: STA7437_RS09270, STA7437_RS03720, STA7437_RS04805, STA7437_RS08845, STA7437_RS11385, STA7437_RS14865, STA7437_RS12935, STA7437_RS12480, STA7437_RS02390, STA7437_RS09440, STA7437_RS15620, STA7437_RS10575, STA7437_RS19905, STA7437_RS18350, STA7437_RS09350, STA7437_RS14295, STA7437_RS08910, STA7437_RS23120, STA7437_RS08420, STA7437_RS21275, STA7437_RS11020, STA7437_RS11025